Metabolic pathways - Methylocaldum marinum (part 1 of 7)
KEGG pathway mmai01100
Organism: Methylocaldum marinum (Prokaryotes > Bacteria > other Gammaproteobacteria > Methylocaldum)
The steps and any description are KEGG's general ones. This genome's genes are matched to them by orthology.
Class: Pathway map

Fatty acid biosynthesis, elongation (module M00083, complete in this genome):
1) Acetyl-[acyl-carrier protein] + Malonyl-[acyl-carrier protein] <=> Acetoacetyl-[acp]. Acetyl-[acyl-carrier protein] + Malonyl-[acyl-carrier protein] <=> Acetoacetyl-[acp] + CO2 + Acyl-carrier protein (R04355, EC 2.3.1.179, 2.3.1.41). Catalysed by 3-oxoacyl-[acyl-carrier-protein] synthase I: sS8_2910, sS8_3825; 3-oxoacyl-[acyl-carrier-protein] synthase II: sS8_3199, sS8_3202, sS8_4723.
2) Acetoacetyl-[acp] <=> (3R)-3-Hydroxybutanoyl-[acyl-carrier protein]. (3R)-3-Hydroxybutanoyl-[acyl-carrier protein] + NADP+ <=> Acetoacetyl-[acp] + NADPH + H+ (R04533, EC 1.1.1.100). Catalysed by 3-oxoacyl-[acyl-carrier protein] reductase: sS8_2355, sS8_3193, sS8_3194, sS8_3201, sS8_3507, sS8_4721.
3) (3R)-3-Hydroxybutanoyl-[acyl-carrier protein] <=> But-2-enoyl-[acyl-carrier protein]. (3R)-3-Hydroxybutanoyl-[acyl-carrier protein] <=> But-2-enoyl-[acyl-carrier protein] + H2O (R04428, EC 4.2.1.59). Catalysed by 3-hydroxyacyl-[acyl-carrier protein] dehydratase / trans-2-decenoyl-[acyl-carrier protein] isomerase: sS8_3824; 3-hydroxyacyl-[acyl-carrier-protein] dehydratase: sS8_2350, sS8_2841, sS8_2976, sS8_3197, sS8_3198.
4) But-2-enoyl-[acyl-carrier protein] <=> Butyryl-[acp]. Butyryl-[acp] + NAD+ <=> But-2-enoyl-[acyl-carrier protein] + NADH + H+ (R04429, EC 1.3.1.9). Catalysed by enoyl-[acyl-carrier protein] reductase I: sS8_4965. Alternatively: Butyryl-[acp] + NADP+ <=> But-2-enoyl-[acyl-carrier protein] + NADPH + H+ (R04430, EC 1.3.1.10). Catalysed by enoyl-[acyl-carrier protein] reductase I: sS8_4965.
5) Butyryl-[acp] + Malonyl-[acyl-carrier protein] <=> 3-Oxohexanoyl-[acp]. Butyryl-[acp] + Malonyl-[acyl-carrier protein] <=> 3-Oxohexanoyl-[acp] + CO2 + Acyl-carrier protein (R04952, EC 2.3.1.179, 2.3.1.41). Catalysed by 3-oxoacyl-[acyl-carrier-protein] synthase I: sS8_2910, sS8_3825; 3-oxoacyl-[acyl-carrier-protein] synthase II: sS8_3199, sS8_3202, sS8_4723.
6) 3-Oxohexanoyl-[acp] <=> (3R)-3-Hydroxyhexanoyl-[acyl-carrier protein]. (3R)-3-Hydroxyhexanoyl-[acyl-carrier protein] + NADP+ <=> 3-Oxohexanoyl-[acp] + NADPH + H+ (R04953, EC 1.1.1.100). Catalysed by 3-oxoacyl-[acyl-carrier protein] reductase: sS8_2355, sS8_3193, sS8_3194, sS8_3201, sS8_3507, sS8_4721.
7) (3R)-3-Hydroxyhexanoyl-[acyl-carrier protein] <=> trans-Hex-2-enoyl-[acp]. (3R)-3-Hydroxyhexanoyl-[acyl-carrier protein] <=> trans-Hex-2-enoyl-[acp] + H2O (R04954, EC 4.2.1.59). Catalysed by 3-hydroxyacyl-[acyl-carrier protein] dehydratase / trans-2-decenoyl-[acyl-carrier protein] isomerase: sS8_3824; 3-hydroxyacyl-[acyl-carrier-protein] dehydratase: sS8_2350, sS8_2841, sS8_2976, sS8_3197, sS8_3198.
8) trans-Hex-2-enoyl-[acp] <=> Hexanoyl-[acp]. Hexanoyl-[acp] + NAD+ <=> trans-Hex-2-enoyl-[acp] + NADH + H+ (R04955, EC 1.3.1.9). Catalysed by enoyl-[acyl-carrier protein] reductase I: sS8_4965. Alternatively: Hexanoyl-[acp] + NADP+ <=> trans-Hex-2-enoyl-[acp] + NADPH + H+ (R04956, EC 1.3.1.10). Catalysed by enoyl-[acyl-carrier protein] reductase I: sS8_4965.
9) Hexanoyl-[acp] + Malonyl-[acyl-carrier protein] <=> 3-Oxooctanoyl-[acp]. Hexanoyl-[acp] + Malonyl-[acyl-carrier protein] <=> 3-Oxooctanoyl-[acp] + CO2 + Acyl-carrier protein (R04957, EC 2.3.1.179, 2.3.1.41). Catalysed by 3-oxoacyl-[acyl-carrier-protein] synthase I: sS8_2910, sS8_3825; 3-oxoacyl-[acyl-carrier-protein] synthase II: sS8_3199, sS8_3202, sS8_4723.
10) 3-Oxooctanoyl-[acp] <=> (3R)-3-Hydroxyoctanoyl-[acyl-carrier protein]. (3R)-3-Hydroxyoctanoyl-[acyl-carrier protein] + NADP+ <=> 3-Oxooctanoyl-[acp] + NADPH + H+ (R04536, EC 1.1.1.100). Catalysed by 3-oxoacyl-[acyl-carrier protein] reductase: sS8_2355, sS8_3193, sS8_3194, sS8_3201, sS8_3507, sS8_4721.
11) (3R)-3-Hydroxyoctanoyl-[acyl-carrier protein] <=> trans-Oct-2-enoyl-[acp]. (3R)-3-Hydroxyoctanoyl-[acyl-carrier protein] <=> trans-Oct-2-enoyl-[acp] + H2O (R04537, EC 4.2.1.59). Catalysed by 3-hydroxyacyl-[acyl-carrier protein] dehydratase / trans-2-decenoyl-[acyl-carrier protein] isomerase: sS8_3824; 3-hydroxyacyl-[acyl-carrier-protein] dehydratase: sS8_2350, sS8_2841, sS8_2976, sS8_3197, sS8_3198.
12) trans-Oct-2-enoyl-[acp] <=> Octanoyl-[acp]. Octanoyl-[acp] + NAD+ <=> trans-Oct-2-enoyl-[acp] + NADH + H+ (R04958, EC 1.3.1.9). Catalysed by enoyl-[acyl-carrier protein] reductase I: sS8_4965. Alternatively: Octanoyl-[acp] + NADP+ <=> trans-Oct-2-enoyl-[acp] + NADPH + H+ (R04959, EC 1.3.1.10). Catalysed by enoyl-[acyl-carrier protein] reductase I: sS8_4965.
13) Octanoyl-[acp] + Malonyl-[acyl-carrier protein] <=> 3-Oxodecanoyl-[acp]. Octanoyl-[acp] + Malonyl-[acyl-carrier protein] <=> 3-Oxodecanoyl-[acp] + CO2 + Acyl-carrier protein (R04960, EC 2.3.1.179, 2.3.1.41). Catalysed by 3-oxoacyl-[acyl-carrier-protein] synthase I: sS8_2910, sS8_3825; 3-oxoacyl-[acyl-carrier-protein] synthase II: sS8_3199, sS8_3202, sS8_4723.
14) 3-Oxodecanoyl-[acp] <=> (3R)-3-Hydroxydecanoyl-[acyl-carrier protein]. (3R)-3-Hydroxydecanoyl-[acyl-carrier protein] + NADP+ <=> 3-Oxodecanoyl-[acp] + NADPH (R04534, EC 1.1.1.100). Catalysed by 3-oxoacyl-[acyl-carrier protein] reductase: sS8_2355, sS8_3193, sS8_3194, sS8_3201, sS8_3507, sS8_4721.
15) (3R)-3-Hydroxydecanoyl-[acyl-carrier protein] <=> trans-Dec-2-enoyl-[acp]. (3R)-3-Hydroxydecanoyl-[acyl-carrier protein] <=> trans-Dec-2-enoyl-[acp] + H2O (R04535, EC 4.2.1.59). Catalysed by 3-hydroxyacyl-[acyl-carrier protein] dehydratase / trans-2-decenoyl-[acyl-carrier protein] isomerase: sS8_3824; 3-hydroxyacyl-[acyl-carrier-protein] dehydratase: sS8_2350, sS8_2841, sS8_2976, sS8_3197, sS8_3198.
16) trans-Dec-2-enoyl-[acp] <=> Decanoyl-[acp]. Decanoyl-[acp] + NAD+ <=> trans-Dec-2-enoyl-[acp] + NADH + H+ (R04961, EC 1.3.1.9). Catalysed by enoyl-[acyl-carrier protein] reductase I: sS8_4965. Alternatively: Decanoyl-[acp] + NADP+ <=> trans-Dec-2-enoyl-[acp] + NADPH + H+ (R04962, EC 1.3.1.10). Catalysed by enoyl-[acyl-carrier protein] reductase I: sS8_4965.
17) Decanoyl-[acp] + Malonyl-[acyl-carrier protein] <=> 3-Oxododecanoyl-[acp]. Decanoyl-[acp] + Malonyl-[acyl-carrier protein] <=> 3-Oxododecanoyl-[acp] + CO2 + Acyl-carrier protein (R04963, EC 2.3.1.179, 2.3.1.41). Catalysed by 3-oxoacyl-[acyl-carrier-protein] synthase I: sS8_2910, sS8_3825; 3-oxoacyl-[acyl-carrier-protein] synthase II: sS8_3199, sS8_3202, sS8_4723.
18) 3-Oxododecanoyl-[acp] <=> (3R)-3-Hydroxydodecanoyl-[acyl-carrier protein]. (3R)-3-Hydroxydodecanoyl-[acyl-carrier protein] + NADP+ <=> 3-Oxododecanoyl-[acp] + NADPH + H+ (R04964, EC 1.1.1.100). Catalysed by 3-oxoacyl-[acyl-carrier protein] reductase: sS8_2355, sS8_3193, sS8_3194, sS8_3201, sS8_3507, sS8_4721.
19) (3R)-3-Hydroxydodecanoyl-[acyl-carrier protein] <=> trans-Dodec-2-enoyl-[acp]. (3R)-3-Hydroxydodecanoyl-[acyl-carrier protein] <=> trans-Dodec-2-enoyl-[acp] + H2O (R04965, EC 4.2.1.59). Catalysed by 3-hydroxyacyl-[acyl-carrier protein] dehydratase / trans-2-decenoyl-[acyl-carrier protein] isomerase: sS8_3824; 3-hydroxyacyl-[acyl-carrier-protein] dehydratase: sS8_2350, sS8_2841, sS8_2976, sS8_3197, sS8_3198.
20) trans-Dodec-2-enoyl-[acp] <=> Dodecanoyl-[acyl-carrier protein]. Dodecanoyl-[acyl-carrier protein] + NAD+ <=> trans-Dodec-2-enoyl-[acp] + NADH + H+ (R04724, EC 1.3.1.9). Catalysed by enoyl-[acyl-carrier protein] reductase I: sS8_4965. Alternatively: Dodecanoyl-[acyl-carrier protein] + NADP+ <=> trans-Dodec-2-enoyl-[acp] + NADPH + H+ (R04725, EC 1.3.1.10). Catalysed by enoyl-[acyl-carrier protein] reductase I: sS8_4965.
21) Dodecanoyl-[acyl-carrier protein] + Malonyl-[acyl-carrier protein] <=> 3-Oxotetradecanoyl-[acp]. Dodecanoyl-[acyl-carrier protein] + Malonyl-[acyl-carrier protein] <=> 3-Oxotetradecanoyl-[acp] + CO2 + Acyl-carrier protein (R04726, EC 2.3.1.179, 2.3.1.41). Catalysed by 3-oxoacyl-[acyl-carrier-protein] synthase I: sS8_2910, sS8_3825; 3-oxoacyl-[acyl-carrier-protein] synthase II: sS8_3199, sS8_3202, sS8_4723.
22) 3-Oxotetradecanoyl-[acp] <=> (3R)-3-Hydroxytetradecanoyl-[acyl-carrier protein]. (3R)-3-Hydroxytetradecanoyl-[acyl-carrier protein] + NADP+ <=> 3-Oxotetradecanoyl-[acp] + NADPH + H+ (R04566, EC 1.1.1.100). Catalysed by 3-oxoacyl-[acyl-carrier protein] reductase: sS8_2355, sS8_3193, sS8_3194, sS8_3201, sS8_3507, sS8_4721.
23) (3R)-3-Hydroxytetradecanoyl-[acyl-carrier protein] <=> trans-Tetradec-2-enoyl-[acp]. (3R)-3-Hydroxytetradecanoyl-[acyl-carrier protein] <=> trans-Tetradec-2-enoyl-[acp] + H2O (R04568, EC 4.2.1.59). Catalysed by 3-hydroxyacyl-[acyl-carrier protein] dehydratase / trans-2-decenoyl-[acyl-carrier protein] isomerase: sS8_3824; 3-hydroxyacyl-[acyl-carrier-protein] dehydratase: sS8_2350, sS8_2841, sS8_2976, sS8_3197, sS8_3198.
24) trans-Tetradec-2-enoyl-[acp] <=> Tetradecanoyl-[acp]. Tetradecanoyl-[acp] + NAD+ <=> trans-Tetradec-2-enoyl-[acp] + NADH + H+ (R04966, EC 1.3.1.9). Catalysed by enoyl-[acyl-carrier protein] reductase I: sS8_4965. Alternatively: Tetradecanoyl-[acp] + NADP+ <=> trans-Tetradec-2-enoyl-[acp] + NADPH + H+ (R04967, EC 1.3.1.10). Catalysed by enoyl-[acyl-carrier protein] reductase I: sS8_4965.
25) Tetradecanoyl-[acp] + Malonyl-[acyl-carrier protein] <=> 3-Oxohexadecanoyl-[acp]. Tetradecanoyl-[acp] + Malonyl-[acyl-carrier protein] <=> 3-Oxohexadecanoyl-[acp] + CO2 + Acyl-carrier protein (R04968, EC 2.3.1.179, 2.3.1.41). Catalysed by 3-oxoacyl-[acyl-carrier-protein] synthase I: sS8_2910, sS8_3825; 3-oxoacyl-[acyl-carrier-protein] synthase II: sS8_3199, sS8_3202, sS8_4723.
26) 3-Oxohexadecanoyl-[acp] <=> (3R)-3-Hydroxypalmitoyl-[acyl-carrier protein]. (3R)-3-Hydroxypalmitoyl-[acyl-carrier protein] + NADP+ <=> 3-Oxohexadecanoyl-[acp] + NADPH + H+ (R04543, EC 1.1.1.100). Catalysed by 3-oxoacyl-[acyl-carrier protein] reductase: sS8_2355, sS8_3193, sS8_3194, sS8_3201, sS8_3507, sS8_4721.
27) (3R)-3-Hydroxypalmitoyl-[acyl-carrier protein] <=> trans-Hexadec-2-enoyl-[acp]. (3R)-3-Hydroxypalmitoyl-[acyl-carrier protein] <=> trans-Hexadec-2-enoyl-[acp] + H2O (R04544, EC 4.2.1.59). Catalysed by 3-hydroxyacyl-[acyl-carrier protein] dehydratase / trans-2-decenoyl-[acyl-carrier protein] isomerase: sS8_3824; 3-hydroxyacyl-[acyl-carrier-protein] dehydratase: sS8_2350, sS8_2841, sS8_2976, sS8_3197, sS8_3198.
28) trans-Hexadec-2-enoyl-[acp] <=> Hexadecanoyl-[acp]. Hexadecanoyl-[acp] + NAD+ <=> trans-Hexadec-2-enoyl-[acp] + NADH + H+ (R04969, EC 1.3.1.9). Catalysed by enoyl-[acyl-carrier protein] reductase I: sS8_4965. Alternatively: Hexadecanoyl-[acp] + NADP+ <=> trans-Hexadec-2-enoyl-[acp] + NADPH + H+ (R04970, EC 1.3.1.10). Catalysed by enoyl-[acyl-carrier protein] reductase I: sS8_4965.

Citrate cycle (TCA cycle, Krebs cycle) (module M00009, complete in this genome):
1) Acetyl-CoA + Oxaloacetate <=> Citrate. Citrate + CoA <=> Acetyl-CoA + H2O + Oxaloacetate (R00351, EC 2.3.3.1). Catalysed by citrate synthase: sS8_1041.
2) Citrate <=> Isocitrate. Citrate <=> cis-Aconitate + H2O (R01325, EC 4.2.1.3). Catalysed by aconitate hydratase 2 / 2-methylisocitrate dehydratase: sS8_1027; aconitate hydratase A / 2-methylisocitrate dehydratase: sS8_5552. Then: Isocitrate <=> cis-Aconitate + H2O (R01900, EC 4.2.1.3). Catalysed by aconitate hydratase 2 / 2-methylisocitrate dehydratase: sS8_1027; aconitate hydratase A / 2-methylisocitrate dehydratase: sS8_5552. Alternatively: Citrate <=> Isocitrate (R01324, EC 4.2.1.3). Catalysed by aconitate hydratase 2 / 2-methylisocitrate dehydratase: sS8_1027; aconitate hydratase A / 2-methylisocitrate dehydratase: sS8_5552.
3) Isocitrate <=> 2-Oxoglutarate. Isocitrate + NADP+ <=> Oxalosuccinate + NADPH + H+ (R01899, EC 1.1.1.42). Catalysed by isocitrate dehydrogenase: sS8_2211. Then: Oxalosuccinate <=> 2-Oxoglutarate + CO2 (R00268, EC 1.1.1.42). Catalysed by isocitrate dehydrogenase: sS8_2211. Alternatively: Isocitrate + NADP+ <=> 2-Oxoglutarate + CO2 + NADPH + H+ (R00267, EC 1.1.1.42). Catalysed by isocitrate dehydrogenase: sS8_2211. Alternatively: Isocitrate + NAD+ <=> 2-Oxoglutarate + CO2 + NADH + H+ (R00709, EC 1.1.1.41). Catalysed by isocitrate dehydrogenase (NAD+): sS8_3445.
4) 2-Oxoglutarate + Enzyme N6-(lipoyl)lysine => [Dihydrolipoyllysine-residue succinyltransferase] S-succinyldihydrolipoyllysine. 2-Oxoglutarate + Thiamin diphosphate <=> 3-Carboxy-1-hydroxypropyl-ThPP + CO2 (R00621, EC 1.2.4.2). Catalysed by 2-oxoglutarate dehydrogenase E1 component: sS8_2619. Then: 3-Carboxy-1-hydroxypropyl-ThPP + Enzyme N6-(lipoyl)lysine <=> [Dihydrolipoyllysine-residue succinyltransferase] S-succinyldihydrolipoyllysine + Thiamin diphosphate (R03316, EC 1.2.4.2). Catalysed by 2-oxoglutarate dehydrogenase E1 component: sS8_2619. Alternatively: 2-Oxoglutarate + Enzyme N6-(lipoyl)lysine <=> [Dihydrolipoyllysine-residue succinyltransferase] S-succinyldihydrolipoyllysine + CO2 (R01700, EC 1.2.4.2). Catalysed by 2-oxoglutarate dehydrogenase E1 component: sS8_2619.
5) [Dihydrolipoyllysine-residue succinyltransferase] S-succinyldihydrolipoyllysine => Succinyl-CoA + Enzyme N6-(dihydrolipoyl)lysine. Succinyl-CoA + Enzyme N6-(dihydrolipoyl)lysine <=> CoA + [Dihydrolipoyllysine-residue succinyltransferase] S-succinyldihydrolipoyllysine (R02570, EC 2.3.1.61). Catalysed by 2-oxoglutarate dehydrogenase E2 component (dihydrolipoamide succinyltransferase): sS8_2620.
6) Enzyme N6-(dihydrolipoyl)lysine <=> Enzyme N6-(lipoyl)lysine. Enzyme N6-(dihydrolipoyl)lysine + NAD+ <=> Enzyme N6-(lipoyl)lysine + NADH + H+ (R07618, EC 1.8.1.4). Catalysed by dihydrolipoyl dehydrogenase: sS8_5310.
7) Succinyl-CoA <=> Succinate. ATP + Succinate + CoA <=> ADP + Orthophosphate + Succinyl-CoA (R00405, EC 6.2.1.5). Catalysed by succinyl-CoA synthetase alpha subunit: sS8_3249; succinyl-CoA synthetase beta subunit: sS8_3250.
8) Succinate <=> Fumarate. Quinone + Succinate <=> Hydroquinone + Fumarate (R02164, EC 1.3.5.1). Catalysed by succinate dehydrogenase flavoprotein subunit: sS8_4833; succinate dehydrogenase iron-sulfur subunit: sS8_4834; succinate dehydrogenase cytochrome b subunit: sS8_4831; succinate dehydrogenase membrane anchor subunit: sS8_4832.
9) Fumarate <=> (S)-Malate. (S)-Malate <=> Fumarate + H2O (R01082, EC 4.2.1.2). Catalysed by fumarate hydratase, class II: sS8_0399.
10) (S)-Malate <=> Oxaloacetate. (S)-Malate + NAD+ <=> Oxaloacetate + NADH + H+ (R00342, EC 1.1.1.37). Catalysed by malate dehydrogenase: sS8_4318.

Tetrahydrofolate biosynthesis, GTP => THF (module M00126, complete in this genome):
1) GTP <=> Formamidopyrimidine nucleoside triphosphate. GTP + H2O <=> Formamidopyrimidine nucleoside triphosphate (R00428, EC 3.5.4.16). Catalysed by GTP cyclohydrolase IA: sS8_5606.
2) Formamidopyrimidine nucleoside triphosphate <=> 2,5-Diaminopyrimidine nucleoside triphosphate. Formamidopyrimidine nucleoside triphosphate + H2O <=> 2,5-Diaminopyrimidine nucleoside triphosphate + Formate (R05046, EC 3.5.4.16). Catalysed by GTP cyclohydrolase IA: sS8_5606.
3) 2,5-Diaminopyrimidine nucleoside triphosphate <=> 2,5-Diamino-6-(5'-triphosphoryl-3',4'-trihydroxy-2'-oxopentyl)-amino-4-oxopyrimidine (R05048, EC 3.5.4.16). Catalysed by GTP cyclohydrolase IA: sS8_5606.
4) 2,5-Diamino-6-(5'-triphosphoryl-3',4'-trihydroxy-2'-oxopentyl)-amino-4-oxopyrimidine <=> 7,8-Dihydroneopterin 3'-triphosphate. 7,8-Dihydroneopterin 3'-triphosphate + H2O <=> 2,5-Diamino-6-(5'-triphosphoryl-3',4'-trihydroxy-2'-oxopentyl)-amino-4-oxopyrimidine (R04639, EC 3.5.4.16). Catalysed by GTP cyclohydrolase IA: sS8_5606.
5) 7,8-Dihydroneopterin 3'-triphosphate <=> Dihydroneopterin phosphate. Reaction R04638. No gene is listed for this step.
6) Dihydroneopterin phosphate <=> 7,8-Dihydroneopterin. Reaction R04621. No gene is listed for this step.
- Alternative to steps 5-6: 7,8-Dihydroneopterin 3'-triphosphate <=> 7,8-Dihydroneopterin. 7,8-Dihydroneopterin 3'-triphosphate + 3 H2O <=> 7,8-Dihydroneopterin + 3 Orthophosphate (R04620, EC 3.1.3.1). Catalysed by alkaline phosphatase: sS8_3231; alkaline phosphatase D: sS8_2981.
7) 7,8-Dihydroneopterin <=> 6-(Hydroxymethyl)-7,8-dihydropterin. 7,8-Dihydroneopterin <=> Glycolaldehyde + 6-(Hydroxymethyl)-7,8-dihydropterin (R03504, EC 4.1.2.25). Catalysed by 7,8-dihydroneopterin aldolase/epimerase/oxygenase: sS8_4693.
8) 6-(Hydroxymethyl)-7,8-dihydropterin <=> 6-Hydroxymethyl-7,8-dihydropterin diphosphate. ATP + 6-(Hydroxymethyl)-7,8-dihydropterin <=> AMP + 6-Hydroxymethyl-7,8-dihydropterin diphosphate (R03503, EC 2.7.6.3). Catalysed by 2-amino-4-hydroxy-6-hydroxymethyldihydropteridine diphosphokinase: sS8_4692.
9) From the product of step 7: 6-(Hydroxymethyl)-7,8-dihydropterin <=> Dihydropteroate. 6-(Hydroxymethyl)-7,8-dihydropterin + 4-Aminobenzoate <=> Dihydropteroate + H2O (R03066, EC 2.5.1.15). Catalysed by dihydropteroate synthase: sS8_2690.
10) From the product of step 8: 6-Hydroxymethyl-7,8-dihydropterin diphosphate <=> Dihydropteroate. 6-Hydroxymethyl-7,8-dihydropterin diphosphate + 4-Aminobenzoate <=> Diphosphate + Dihydropteroate (R03067, EC 2.5.1.15). Catalysed by dihydropteroate synthase: sS8_2690.
11) Dihydropteroate <=> Dihydrofolate. ATP + Dihydropteroate + L-Glutamate <=> ADP + Orthophosphate + Dihydrofolate (R02237, EC 6.3.2.12, 6.3.2.17). Catalysed by dihydrofolate synthase / folylpolyglutamate synthase: sS8_1034.
12) Dihydrofolate <=> Tetrahydrofolate. Tetrahydrofolate + NAD+ <=> Dihydrofolate + NADH + H+ (R00936, EC 1.5.1.3). Catalysed by dihydrofolate reductase: sS8_3765. Alternatively: Tetrahydrofolate + NADP+ <=> Dihydrofolate + NADPH + H+ (R00939, EC 1.5.1.3). Catalysed by dihydrofolate reductase: sS8_3765.

Valine/isoleucine biosynthesis, pyruvate => valine / 2-oxobutanoate => isoleucine (module M00019, complete in this genome):
1) Pyruvate <=> (S)-2-Acetolactate. (S)-2-Acetolactate + CO2 <=> 2 Pyruvate (R00226, EC 2.2.1.6). Catalysed by acetolactate synthase I/III small subunit: sS8_0677.
2) (S)-2-Acetolactate <=> 3-Hydroxy-3-methyl-2-oxobutanoic acid (R05071, EC 1.1.1.86). Catalysed by ketol-acid reductoisomerase: sS8_0680.
3) 3-Hydroxy-3-methyl-2-oxobutanoic acid => (R)-2,3-Dihydroxy-3-methylbutanoate. (R)-2,3-Dihydroxy-3-methylbutanoate + NADP+ <=> 3-Hydroxy-3-methyl-2-oxobutanoic acid + NADPH + H+ (R04440, EC 1.1.1.86). Catalysed by ketol-acid reductoisomerase: sS8_0680.
- Alternative to steps 2-3: (S)-2-Acetolactate => (R)-2,3-Dihydroxy-3-methylbutanoate. (R)-2,3-Dihydroxy-3-methylbutanoate + NADP+ <=> (S)-2-Acetolactate + NADPH + H+ (R04439, EC 1.1.1.86). Catalysed by ketol-acid reductoisomerase: sS8_0680.
4) (R)-2,3-Dihydroxy-3-methylbutanoate <=> 3-Methyl-2-oxobutanoic acid. (R)-2,3-Dihydroxy-3-methylbutanoate <=> 3-Methyl-2-oxobutanoic acid + H2O (R04441, EC 4.2.1.9). Catalysed by dihydroxy-acid dehydratase: sS8_0568.
5) 3-Methyl-2-oxobutanoic acid <=> L-Valine. L-Valine + 2-Oxoglutarate <=> 3-Methyl-2-oxobutanoic acid + L-Glutamate (R01214, EC 2.6.1.42). Catalysed by branched-chain amino acid aminotransferase: sS8_4955.
6) New starting compound: 2-Oxobutanoate <=> (S)-2-Aceto-2-hydroxybutanoate. Pyruvate + 2-Oxobutanoate <=> (S)-2-Aceto-2-hydroxybutanoate + CO2 (R08648, EC 2.2.1.6). Catalysed by acetolactate synthase I/III small subunit: sS8_0677.
7) (S)-2-Aceto-2-hydroxybutanoate <=> (R)-3-Hydroxy-3-methyl-2-oxopentanoate (R05069, EC 1.1.1.86). Catalysed by ketol-acid reductoisomerase: sS8_0680.
8) (R)-3-Hydroxy-3-methyl-2-oxopentanoate => (R)-2,3-Dihydroxy-3-methylpentanoate. (R)-2,3-Dihydroxy-3-methylpentanoate + NADP+ <=> (R)-3-Hydroxy-3-methyl-2-oxopentanoate + NADPH + H+ (R05068, EC 1.1.1.86). Catalysed by ketol-acid reductoisomerase: sS8_0680.
9) (R)-2,3-Dihydroxy-3-methylpentanoate <=> (S)-3-Methyl-2-oxopentanoic acid. (R)-2,3-Dihydroxy-3-methylpentanoate <=> (S)-3-Methyl-2-oxopentanoic acid + H2O (R05070, EC 4.2.1.9). Catalysed by dihydroxy-acid dehydratase: sS8_0568.
10) (S)-3-Methyl-2-oxopentanoic acid <=> L-Isoleucine. L-Isoleucine + 2-Oxoglutarate <=> (S)-3-Methyl-2-oxopentanoic acid + L-Glutamate (R02199, EC 2.6.1.42). Catalysed by branched-chain amino acid aminotransferase: sS8_4955.

De novo purine biosynthesis, PRPP + glutamine => IMP (module M00048, complete in this genome):
1) 5-Phospho-alpha-D-ribose 1-diphosphate + L-Glutamine <=> 5-Phosphoribosylamine. 5-Phosphoribosylamine + Diphosphate + L-Glutamate <=> L-Glutamine + 5-Phospho-alpha-D-ribose 1-diphosphate + H2O (R01072, EC 2.4.2.14). Catalysed by amidophosphoribosyltransferase: sS8_1031.
2) 5-Phosphoribosylamine <=> 5'-Phosphoribosylglycinamide. ATP + 5-Phosphoribosylamine + Glycine <=> ADP + Orthophosphate + 5'-Phosphoribosylglycinamide (R04144, EC 6.3.4.13). Catalysed by phosphoribosylamine---glycine ligase: sS8_4187.
3) 5'-Phosphoribosylglycinamide <=> 5'-Phosphoribosyl-N-formylglycinamide. Formate + ATP + 5'-Phosphoribosylglycinamide <=> ADP + Orthophosphate + 5'-Phosphoribosyl-N-formylglycinamide (R06974, EC 6.3.1.21). Catalysed by phosphoribosylglycinamide formyltransferase 2: sS8_4712.
4) 5'-Phosphoribosyl-N-formylglycinamide <=> 2-(Formamido)-N1-(5'-phosphoribosyl)acetamidine. ATP + 5'-Phosphoribosyl-N-formylglycinamide + L-Glutamine + H2O <=> ADP + Orthophosphate + 2-(Formamido)-N1-(5'-phosphoribosyl)acetamidine + L-Glutamate (R04463, EC 6.3.5.3). Catalysed by phosphoribosylformylglycinamidine synthase: sS8_1590.
5) 2-(Formamido)-N1-(5'-phosphoribosyl)acetamidine <=> Aminoimidazole ribotide. ATP + 2-(Formamido)-N1-(5'-phosphoribosyl)acetamidine <=> ADP + Orthophosphate + Aminoimidazole ribotide (R04208, EC 6.3.3.1). Catalysed by phosphoribosylformylglycinamidine cyclo-ligase: sS8_2161.
6) Aminoimidazole ribotide <=> 5-Carboxyamino-1-(5-phospho-D-ribosyl)imidazole. ATP + Aminoimidazole ribotide + HCO3- <=> ADP + Orthophosphate + 5-Carboxyamino-1-(5-phospho-D-ribosyl)imidazole (R07404, EC 6.3.4.18). Catalysed by 5-(carboxyamino)imidazole ribonucleotide synthase: sS8_0519.
7) 5-Carboxyamino-1-(5-phospho-D-ribosyl)imidazole <=> 1-(5-Phospho-D-ribosyl)-5-amino-4-imidazolecarboxylate (R07405, EC 5.4.99.18). Catalysed by 5-(carboxyamino)imidazole ribonucleotide mutase: sS8_0520.
8) 1-(5-Phospho-D-ribosyl)-5-amino-4-imidazolecarboxylate <=> 1-(5'-Phosphoribosyl)-5-amino-4-(N-succinocarboxamide)-imidazole. ATP + 1-(5-Phospho-D-ribosyl)-5-amino-4-imidazolecarboxylate + L-Aspartate <=> ADP + Orthophosphate + 1-(5'-Phosphoribosyl)-5-amino-4-(N-succinocarboxamide)-imidazole (R04591, EC 6.3.2.6). Catalysed by phosphoribosylaminoimidazole-succinocarboxamide synthase: sS8_3769.
9) 1-(5'-Phosphoribosyl)-5-amino-4-(N-succinocarboxamide)-imidazole <=> 1-(5'-Phosphoribosyl)-5-amino-4-imidazolecarboxamide. 1-(5'-Phosphoribosyl)-5-amino-4-(N-succinocarboxamide)-imidazole <=> Fumarate + 1-(5'-Phosphoribosyl)-5-amino-4-imidazolecarboxamide (R04559, EC 4.3.2.2). Catalysed by adenylosuccinate lyase: sS8_5346.
10) 1-(5'-Phosphoribosyl)-5-amino-4-imidazolecarboxamide <=> 1-(5'-Phosphoribosyl)-5-formamido-4-imidazolecarboxamide. 10-Formyltetrahydrofolate + 1-(5'-Phosphoribosyl)-5-amino-4-imidazolecarboxamide <=> Tetrahydrofolate + 1-(5'-Phosphoribosyl)-5-formamido-4-imidazolecarboxamide (R04560, EC 2.1.2.3). Catalysed by phosphoribosylaminoimidazolecarboxamide formyltransferase / IMP cyclohydrolase: sS8_4393.
11) 1-(5'-Phosphoribosyl)-5-formamido-4-imidazolecarboxamide <=> IMP. IMP + H2O <=> 1-(5'-Phosphoribosyl)-5-formamido-4-imidazolecarboxamide (R01127, EC 3.5.4.10). Catalysed by phosphoribosylaminoimidazolecarboxamide formyltransferase / IMP cyclohydrolase: sS8_4393.

Pimeloyl-ACP biosynthesis, BioC-BioH pathway, malonyl-ACP => pimeloyl-ACP (module M00572, complete in this genome):
1) Malonyl-[acyl-carrier protein] <=> Malonyl-[acp] methyl ester. S-Adenosyl-L-methionine + Malonyl-[acyl-carrier protein] <=> S-Adenosyl-L-homocysteine + Malonyl-[acp] methyl ester (R09543, EC 2.1.1.197). Catalysed by malonyl-CoA O-methyltransferase: sS8_4597.
2) Malonyl-[acp] methyl ester <=> 3-Ketoglutaryl-[acp] methyl ester. Malonyl-[acp] methyl ester + Malonyl-[acyl-carrier protein] <=> 3-Ketoglutaryl-[acp] methyl ester + CO2 + Acyl-carrier protein (R10115, EC 2.3.1.179, 2.3.1.41). Catalysed by 3-oxoacyl-[acyl-carrier-protein] synthase I: sS8_2910, sS8_3825; 3-oxoacyl-[acyl-carrier-protein] synthase II: sS8_3199, sS8_3202, sS8_4723.
3) 3-Ketoglutaryl-[acp] methyl ester <=> 3-Hydroxyglutaryl-[acp] methyl ester. 3-Ketoglutaryl-[acp] methyl ester + NADPH + H+ <=> 3-Hydroxyglutaryl-[acp] methyl ester + NADP+ (R10116, EC 1.1.1.100). Catalysed by 3-oxoacyl-[acyl-carrier protein] reductase: sS8_2355, sS8_3193, sS8_3194, sS8_3201, sS8_3507, sS8_4721.
4) 3-Hydroxyglutaryl-[acp] methyl ester <=> Enoylglutaryl-[acp] methyl ester. 3-Hydroxyglutaryl-[acp] methyl ester <=> Enoylglutaryl-[acp] methyl ester + H2O (R10117, EC 4.2.1.59). Catalysed by 3-hydroxyacyl-[acyl-carrier-protein] dehydratase: sS8_2350, sS8_2841, sS8_2976, sS8_3197, sS8_3198.
5) Enoylglutaryl-[acp] methyl ester <=> Glutaryl-[acp] methyl ester. Enoylglutaryl-[acp] methyl ester + NADPH + H+ <=> Glutaryl-[acp] methyl ester + NADP+ (R10118, EC 1.3.1.10). Catalysed by enoyl-[acyl-carrier protein] reductase I: sS8_4965.
6) Glutaryl-[acp] methyl ester <=> 3-Ketopimeloyl-[acp] methyl ester. Glutaryl-[acp] methyl ester + Malonyl-[acyl-carrier protein] <=> 3-Ketopimeloyl-[acp] methyl ester + CO2 + Acyl-carrier protein (R10119, EC 2.3.1.179, 2.3.1.41). Catalysed by 3-oxoacyl-[acyl-carrier-protein] synthase I: sS8_2910, sS8_3825; 3-oxoacyl-[acyl-carrier-protein] synthase II: sS8_3199, sS8_3202, sS8_4723.
7) 3-Ketopimeloyl-[acp] methyl ester <=> 3-Hydroxypimeloyl-[acp] methyl ester. 3-Ketopimeloyl-[acp] methyl ester + NADPH + H+ <=> 3-Hydroxypimeloyl-[acp] methyl ester + NADP+ (R10120, EC 1.1.1.100). Catalysed by 3-oxoacyl-[acyl-carrier protein] reductase: sS8_2355, sS8_3193, sS8_3194, sS8_3201, sS8_3507, sS8_4721.
8) 3-Hydroxypimeloyl-[acp] methyl ester <=> Enoylpimeloyl-[acp] methyl ester. 3-Hydroxypimeloyl-[acp] methyl ester <=> Enoylpimeloyl-[acp] methyl ester + H2O (R10121, EC 4.2.1.59). Catalysed by 3-hydroxyacyl-[acyl-carrier-protein] dehydratase: sS8_2350, sS8_2841, sS8_2976, sS8_3197, sS8_3198.
9) Enoylpimeloyl-[acp] methyl ester <=> Pimeloyl-[acyl-carrier protein] methyl ester. Enoylpimeloyl-[acp] methyl ester + NADPH + H+ <=> Pimeloyl-[acyl-carrier protein] methyl ester + NADP+ (R10122, EC 1.3.1.10). Catalysed by enoyl-[acyl-carrier protein] reductase I: sS8_4965.
10) Pimeloyl-[acyl-carrier protein] methyl ester <=> Pimeloyl-[acyl-carrier protein]. Pimeloyl-[acyl-carrier protein] methyl ester + H2O <=> Pimeloyl-[acyl-carrier protein] + Methanol (R09725, EC 3.1.1.85). Catalysed by pimeloyl-[acyl-carrier protein] methyl ester esterase: sS8_4596.

Glycolysis (Embden-Meyerhof pathway), glucose => pyruvate (module M00001, complete in this genome):
1) alpha-D-Glucose <=> alpha-D-Glucose 6-phosphate. ATP + alpha-D-Glucose <=> ADP + alpha-D-Glucose 6-phosphate (R01786, EC 2.7.1.2). Catalysed by glucokinase: sS8_2672.
2) alpha-D-Glucose 6-phosphate <=> D-Fructose 6-phosphate (R13199, EC 5.3.1.9). Catalysed by glucose-6-phosphate isomerase: sS8_4014.
3) D-Fructose 6-phosphate <=> D-Fructose 1,6-bisphosphate. ATP + D-Fructose 6-phosphate <=> ADP + D-Fructose 1,6-bisphosphate (R00756, EC 2.7.1.11). Catalysed by 6-phosphofructokinase 2: sS8_0738; ATP-dependent phosphofructokinase / diphosphate-dependent phosphofructokinase: sS8_4383.
4) D-Fructose 1,6-bisphosphate <=> Glycerone phosphate + D-Glyceraldehyde 3-phosphate (R01068, EC 4.1.2.13). Catalysed by fructose-bisphosphate aldolase, class I: sS8_3848.
5) Glycerone phosphate <=> D-Glyceraldehyde 3-phosphate. D-Glyceraldehyde 3-phosphate <=> Glycerone phosphate (R01015, EC 5.3.1.1). Catalysed by triosephosphate isomerase (TIM): sS8_1782.
6) D-Glyceraldehyde 3-phosphate <=> 3-Phospho-D-glyceroyl phosphate. Reaction R01061 or R01063. No gene is listed for this step.
7) 3-Phospho-D-glyceroyl phosphate <=> 3-Phospho-D-glycerate. ATP + 3-Phospho-D-glycerate <=> ADP + 3-Phospho-D-glyceroyl phosphate (R01512, EC 2.7.2.3). Catalysed by phosphoglycerate kinase: sS8_4943.
8) 3-Phospho-D-glycerate <=> 2-Phospho-D-glycerate. 2-Phospho-D-glycerate <=> 3-Phospho-D-glycerate (R01518, EC 5.4.2.11, 5.4.2.12). Catalysed by 2,3-bisphosphoglycerate-dependent phosphoglycerate mutase: sS8_1212; 2,3-bisphosphoglycerate-independent phosphoglycerate mutase: sS8_4665; 2,3-bisphosphoglycerate-independent phosphoglycerate mutase: sS8_0739.
9) 2-Phospho-D-glycerate <=> Phosphoenolpyruvate. 2-Phospho-D-glycerate <=> Phosphoenolpyruvate + H2O (R00658, EC 4.2.1.11). Catalysed by enolase 1/2/3: sS8_1801.
10) Phosphoenolpyruvate <=> Pyruvate. ATP + Pyruvate <=> ADP + Phosphoenolpyruvate (R00200, EC 2.7.1.40). Catalysed by pyruvate kinase: sS8_4562.

Heme biosynthesis, plants and bacteria, glutamate => heme (module M00121, complete in this genome):
1) L-Glutamate <=> L-Glutamyl-tRNA(Glu). tRNA(Glu) + L-Glutamate + ATP <=> L-Glutamyl-tRNA(Glu) + Diphosphate + AMP (R05578, EC 6.1.1.17, 6.1.1.24). Catalysed by glutamyl-tRNA synthetase: sS8_5406; nondiscriminating glutamyl-tRNA synthetase: sS8_1459.
2) L-Glutamyl-tRNA(Glu) <=> (S)-4-Amino-5-oxopentanoate. L-Glutamyl-tRNA(Glu) + NADPH + H+ <=> (S)-4-Amino-5-oxopentanoate + tRNA(Glu) + NADP+ (R04109, EC 1.2.1.70). Catalysed by glutamyl-tRNA reductase: sS8_3311.
3) (S)-4-Amino-5-oxopentanoate <=> 5-Aminolevulinate. Reaction R02272. No gene is listed for this step.
4) 5-Aminolevulinate <=> Porphobilinogen. 2 5-Aminolevulinate <=> Porphobilinogen + 2 H2O (R00036, EC 4.2.1.24). Catalysed by porphobilinogen synthase: sS8_4619.
5) Porphobilinogen <=> Hydroxymethylbilane. 4 Porphobilinogen + H2O <=> Hydroxymethylbilane + 4 Ammonia (R00084, EC 2.5.1.61). Catalysed by hydroxymethylbilane synthase: sS8_5252.
6) Hydroxymethylbilane <=> Uroporphyrinogen III. Hydroxymethylbilane <=> Uroporphyrinogen III + H2O (R03165, EC 4.2.1.75). Catalysed by uroporphyrinogen-III synthase: sS8_5251.
7) Uroporphyrinogen III <=> Coproporphyrinogen III. Uroporphyrinogen III <=> Coproporphyrinogen III + 4 CO2 (R03197, EC 4.1.1.37). Catalysed by uroporphyrinogen decarboxylase: sS8_5325.
8) Coproporphyrinogen III <=> Protoporphyrinogen IX. Coproporphyrinogen III + Oxygen <=> Protoporphyrinogen IX + 2 CO2 + 2 H2O (R03220, EC 1.3.3.3). Catalysed by coproporphyrinogen III oxidase: sS8_4621.
9) Protoporphyrinogen IX <=> Protoporphyrin. Protoporphyrinogen IX + 3 Acceptor <=> Protoporphyrin + 3 Reduced acceptor (R12605, EC 1.3.99.-). Catalysed by protoporphyrinogen IX oxidase: sS8_1470.
10) Protoporphyrin <=> Heme. Protoporphyrin + Fe2+ <=> Heme + 2 H+ (R00310, EC 4.98.1.1). Catalysed by protoporphyrin/coproporphyrin ferrochelatase: sS8_5607.

Cobalamin biosynthesis, cobyrinate a,c-diamide => cobalamin (module M00122, complete in this genome):
1) Cob(II)yrinate a,c diamide <=> Adenosyl cobyrinate a,c diamide. 2 ATP + 2 Cob(II)yrinate a,c diamide + [Reduced NADPH---hemoprotein reductase] <=> 2 Triphosphate + 2 Adenosyl cobyrinate a,c diamide + [Oxidized NADPH---hemoprotein reductase] (R12184, EC 2.5.1.17). Catalysed by cob(I)alamin adenosyltransferase: sS8_2234; cob(I)alamin adenosyltransferase: sS8_1636.
2) Adenosyl cobyrinate a,c diamide <=> Adenosyl cobyrinate hexaamide. Adenosyl cobyrinate a,c diamide + 4 L-Glutamine + 4 ATP + 4 H2O <=> Adenosyl cobyrinate hexaamide + 4 L-Glutamate + 4 Orthophosphate + 4 ADP (R05225, EC 6.3.5.10). Catalysed by adenosylcobyric acid synthase: sS8_1629.
